One subsystem of Lactobacillus plantarum strain Nizo2262 (Tjmoutinho/Lactobacillus), a genome-scale metabolic model of Lactiplantibacillus plantarum: 3 reactions and 3 genes.
The model file names no subsystems; reactions are grouped by the subsystem or pathway that their identifiers have in BiGG, VMH, KEGG or MetaCyc, so a group may be only a fragment of its pathway.

1. glutamate racemase, EC 5.1.1.3
   L-Glutamate ⇌ D-Glutamate  (cytosol)
   Genes: 1590_._236_._peg_._723 or 1590_._236_._peg_._671

2. UDP-N-acetylmuramoyl-L-alanine:D-glutamate ligase(ADP-forming), EC 6.3.2.9
   ATP + D-Glutamate + UDP-N-acetylmuramoyl-L-alanine → ADP + Phosphate + H+ + UDP-N-acetylmuramoyl-L-alanyl-D-glutamate  (cytosol)
   Genes: 1590_._236_._peg_._656

3. UDP-N-acetylmuramate:L-alanine ligase (ADP-forming), EC 6.3.2.8
   ATP + L-Alanine + UDP-MurNAc → ADP + Phosphate + H+ + UDP-N-acetylmuramoyl-L-alanine  (cytosol)

Genes: 1590_._236_._peg_._656, 1590_._236_._peg_._723, 1590_._236_._peg_._671

Subsystem: D-Glutamine and D-glutamate metabolism